A KEGG organism pathway
Organism: Corynebacterium frankenforstense (Prokaryotes > Bacteria > Actinomycetota > Corynebacterium)
The steps and any description are KEGG's general ones. This genome's genes are matched to them by orthology.

Reaction sequence 1
1. beta-D-Glucose 6-phosphate => D-Glucono-1,5-lactone 6-phosphate. beta-D-Glucose 6-phosphate + NADP+ <=> D-Glucono-1,5-lactone 6-phosphate + NADPH + H+ (R02736, EC 1.1.1.363, 1.1.1.49). Catalysed by glucose-6-phosphate 1-dehydrogenase: CFRA_05510. Alternatively: beta-D-Glucose 6-phosphate + NAD+ <=> D-Glucono-1,5-lactone 6-phosphate + NADH + H+ (R10907, EC 1.1.1.363). Catalysed by glucose-6-phosphate 1-dehydrogenase: CFRA_05510.
2. D-Glucono-1,5-lactone 6-phosphate => 6-Phospho-D-gluconate. D-Glucono-1,5-lactone 6-phosphate + H2O <=> 6-Phospho-D-gluconate (R02035, EC 3.1.1.31). Catalysed by 6-phosphogluconolactonase: CFRA_05500.
3. 6-Phospho-D-gluconate => D-Ribulose 5-phosphate. 6-Phospho-D-gluconate + NADP+ <=> D-Ribulose 5-phosphate + CO2 + NADPH + H+ (R01528, EC 1.1.1.44). Catalysed by 6-phosphogluconate dehydrogenase: CFRA_06035. Alternatively: 6-Phospho-D-gluconate + NAD+ <=> D-Ribulose 5-phosphate + CO2 + NADH + H+ (R10221, EC 1.1.1.343). Catalysed by 6-phosphogluconate dehydrogenase: CFRA_06035.
4. D-Ribulose 5-phosphate <=> D-Xylulose 5-phosphate (R01529, EC 5.1.3.1). Catalysed by ribulose-phosphate 3-epimerase: CFRA_05425.
5. From the product of step 3: D-Ribulose 5-phosphate <=> D-Ribose 5-phosphate. D-Ribose 5-phosphate <=> D-Ribulose 5-phosphate (R01056, EC 5.3.1.6). Catalysed by ribose 5-phosphate isomerase B: CFRA_09240.
6. D-Ribose 5-phosphate + D-Xylulose 5-phosphate <=> Sedoheptulose 7-phosphate + D-Glyceraldehyde 3-phosphate. Sedoheptulose 7-phosphate + D-Glyceraldehyde 3-phosphate <=> D-Ribose 5-phosphate + D-Xylulose 5-phosphate (R01641, EC 2.2.1.1). Catalysed by transketolase: CFRA_05520.
7. Sedoheptulose 7-phosphate + D-Glyceraldehyde 3-phosphate <=> D-Erythrose 4-phosphate + D-Fructose 6-phosphate (R08575, EC 2.2.1.2). Catalysed by transaldolase: CFRA_05515.
8. D-Erythrose 4-phosphate + D-Xylulose 5-phosphate <=> D-Fructose 6-phosphate + D-Glyceraldehyde 3-phosphate. D-Fructose 6-phosphate + D-Glyceraldehyde 3-phosphate <=> D-Erythrose 4-phosphate + D-Xylulose 5-phosphate (R01067, EC 2.2.1.1). Catalysed by transketolase: CFRA_05520.
9. D-Fructose 6-phosphate <=> alpha-D-Glucose 6-phosphate. alpha-D-Glucose 6-phosphate <=> D-Fructose 6-phosphate (R13199, EC 5.3.1.9). Catalysed by glucose-6-phosphate isomerase: CFRA_03480.
10. alpha-D-Glucose 6-phosphate <=> beta-D-Glucose 6-phosphate (R02739, EC 5.3.1.9). Catalysed by glucose-6-phosphate isomerase: CFRA_03480.

Reaction sequence 2
1. alpha-D-Glucose => alpha-D-Glucose 6-phosphate. ATP + alpha-D-Glucose <=> ADP + alpha-D-Glucose 6-phosphate (R01786, EC 2.7.1.2). Catalysed by glucokinase: CFRA_08195. Alternatively: Polyphosphate + alpha-D-Glucose <=> Polyphosphate + alpha-D-Glucose 6-phosphate (R02189, EC 2.7.1.63). Catalysed by polyphosphate glucokinase: CFRA_04935.
2. alpha-D-Glucose 6-phosphate <=> D-Fructose 6-phosphate. Reaction R13199 (CFRA_03480), as in step 9 of reaction sequence 1.
3. D-Fructose 6-phosphate => D-Fructose 1,6-bisphosphate. ATP + D-Fructose 6-phosphate <=> ADP + D-Fructose 1,6-bisphosphate (R00756, EC 2.7.1.11). Catalysed by ATP-dependent phosphofructokinase / diphosphate-dependent phosphofructokinase: CFRA_06750.
4. D-Fructose 1,6-bisphosphate <=> Glycerone phosphate + D-Glyceraldehyde 3-phosphate (R01068, EC 4.1.2.13). Catalysed by fructose-bisphosphate aldolase, class II: CFRA_10575.
5. Glycerone phosphate <=> D-Glyceraldehyde 3-phosphate. D-Glyceraldehyde 3-phosphate <=> Glycerone phosphate (R01015, EC 5.3.1.1). Catalysed by triosephosphate isomerase (TIM): CFRA_05485.
6. D-Glyceraldehyde 3-phosphate <=> 3-Phospho-D-glyceroyl phosphate. D-Glyceraldehyde 3-phosphate + Orthophosphate + NAD+ <=> 3-Phospho-D-glyceroyl phosphate + NADH + H+ (R01061, EC 1.2.1.12). Catalysed by glyceraldehyde 3-phosphate dehydrogenase (phosphorylating): CFRA_05475.
7. 3-Phospho-D-glyceroyl phosphate <=> 3-Phospho-D-glycerate. ATP + 3-Phospho-D-glycerate <=> ADP + 3-Phospho-D-glyceroyl phosphate (R01512, EC 2.7.2.3). Catalysed by phosphoglycerate kinase: pgk (CFRA_05480).
8. 3-Phospho-D-glycerate <=> 2-Phospho-D-glycerate. 2-Phospho-D-glycerate <=> 3-Phospho-D-glycerate (R01518, EC 5.4.2.11). Catalysed by 2,3-bisphosphoglycerate-dependent phosphoglycerate mutase: gpmA (CFRA_01505).
9. 2-Phospho-D-glycerate <=> Phosphoenolpyruvate. 2-Phospho-D-glycerate <=> Phosphoenolpyruvate + H2O (R00658, EC 4.2.1.11). Catalysed by enolase 1/2/3: eno (CFRA_03940).
10. Phosphoenolpyruvate => Pyruvate. ATP + Pyruvate <=> ADP + Phosphoenolpyruvate (R00200, EC 2.7.1.40). Catalysed by pyruvate kinase: CFRA_07680, CFRA_11130.

Reaction sequence 3
1. Acetyl-CoA + Oxaloacetate <=> Citrate. Citrate + CoA <=> Acetyl-CoA + H2O + Oxaloacetate (R00351, EC 2.3.3.1, 2.3.3.5). Catalysed by citrate synthase: CFRA_03400; 2-methylcitrate synthase: CFRA_02785.
2. Citrate => Isocitrate. Citrate <=> cis-Aconitate + H2O (R01325, EC 4.2.1.3). Catalysed by aconitate hydratase A / 2-methylisocitrate dehydratase: acnA (CFRA_05670). Then: Isocitrate <=> cis-Aconitate + H2O (R01900, EC 4.2.1.3). Catalysed by aconitate hydratase A / 2-methylisocitrate dehydratase: acnA. Alternatively: Citrate <=> Isocitrate (R01324, EC 4.2.1.3). Catalysed by aconitate hydratase A / 2-methylisocitrate dehydratase: acnA.
3. Isocitrate => 2-Oxoglutarate. Isocitrate + NADP+ <=> Oxalosuccinate + NADPH + H+ (R01899, EC 1.1.1.42). Catalysed by isocitrate dehydrogenase: CFRA_02660. Then: Oxalosuccinate <=> 2-Oxoglutarate + CO2 (R00268, EC 1.1.1.42). Catalysed by isocitrate dehydrogenase: CFRA_02660. Alternatively: Isocitrate + NADP+ <=> 2-Oxoglutarate + CO2 + NADPH + H+ (R00267, EC 1.1.1.42). Catalysed by isocitrate dehydrogenase: CFRA_02660.
4. 2-Oxoglutarate + Enzyme N6-(lipoyl)lysine => [Dihydrolipoyllysine-residue succinyltransferase] S-succinyldihydrolipoyllysine. 2-Oxoglutarate + Thiamin diphosphate <=> 3-Carboxy-1-hydroxypropyl-ThPP + CO2 (R00621, EC 1.2.4.2). Catalysed by multifunctional 2-oxoglutarate metabolism enzyme: kgd (CFRA_04530). Then: 3-Carboxy-1-hydroxypropyl-ThPP + Enzyme N6-(lipoyl)lysine <=> [Dihydrolipoyllysine-residue succinyltransferase] S-succinyldihydrolipoyllysine + Thiamin diphosphate (R03316, EC 1.2.4.2). Catalysed by multifunctional 2-oxoglutarate metabolism enzyme: kgd. Alternatively: 2-Oxoglutarate + Enzyme N6-(lipoyl)lysine <=> [Dihydrolipoyllysine-residue succinyltransferase] S-succinyldihydrolipoyllysine + CO2 (R01700, EC 1.2.4.2). Catalysed by multifunctional 2-oxoglutarate metabolism enzyme: kgd.
5. [Dihydrolipoyllysine-residue succinyltransferase] S-succinyldihydrolipoyllysine => Succinyl-CoA + Enzyme N6-(dihydrolipoyl)lysine. Succinyl-CoA + Enzyme N6-(dihydrolipoyl)lysine <=> CoA + [Dihydrolipoyllysine-residue succinyltransferase] S-succinyldihydrolipoyllysine (R02570, EC 2.3.1.61). Catalysed by multifunctional 2-oxoglutarate metabolism enzyme: kgd.
6. Enzyme N6-(dihydrolipoyl)lysine => Enzyme N6-(lipoyl)lysine. Enzyme N6-(dihydrolipoyl)lysine + NAD+ <=> Enzyme N6-(lipoyl)lysine + NADH + H+ (R07618, EC 1.8.1.4). Catalysed by dihydrolipoyl dehydrogenase: CFRA_01400.
7. Succinyl-CoA <=> Succinate. Succinyl-CoA + Acetate <=> Acetyl-CoA + Succinate (R10343, EC 2.8.3.18). Catalysed by succinyl-CoA:acetate CoA-transferase: CFRA_09900.
8. Succinate <=> Fumarate. Quinone + Succinate <=> Hydroquinone + Fumarate (R02164, EC 1.3.5.1). Catalysed by succinate dehydrogenase flavoprotein subunit: sdhA (CFRA_01425); succinate dehydrogenase iron-sulfur subunit: CFRA_01430; succinate dehydrogenase cytochrome b subunit: CFRA_01420.
9. Fumarate <=> (S)-Malate. (S)-Malate <=> Fumarate + H2O (R01082, EC 4.2.1.2). Catalysed by fumarate hydratase, class II: aspA (CFRA_04070).
10. (S)-Malate => Oxaloacetate. (S)-Malate + NAD+ <=> Oxaloacetate + NADH + H+ (R00342, EC 1.1.1.37). Catalysed by malate dehydrogenase: CFRA_09100. Alternatively: (S)-Malate + Quinone <=> Oxaloacetate + Hydroquinone (R00361, EC 1.1.5.4). Catalysed by malate dehydrogenase (quinone): CFRA_07335.

Reaction sequence 4 (genes listed for only part of it)
1. Oxaloacetate + Propanoyl-CoA <=> 2-Methylcitrate. 2-Methylcitrate + CoA <=> Propanoyl-CoA + Oxaloacetate + H2O (R00931, EC 2.3.3.5). Catalysed by 2-methylcitrate synthase: CFRA_02785.
2. 2-Methylcitrate => 2-Methyl-trans-aconitate. Reaction R11263. No gene is listed for this step.
3. 2-Methyl-trans-aconitate => (Z)-But-2-ene-1,2,3-tricarboxylate. Reaction R11264. No gene is listed for this step.
  Alternative to steps 2-3: 2-Methylcitrate => (Z)-But-2-ene-1,2,3-tricarboxylate. 2-Methylcitrate <=> (Z)-But-2-ene-1,2,3-tricarboxylate + H2O (R04424, EC 4.2.1.79). Catalysed by 2-methylcitrate dehydratase: CFRA_02775.
4. (Z)-But-2-ene-1,2,3-tricarboxylate <=> (2S,3R)-3-Hydroxybutane-1,2,3-tricarboxylate. (2S,3R)-3-Hydroxybutane-1,2,3-tricarboxylate <=> (Z)-But-2-ene-1,2,3-tricarboxylate + H2O (R04425, EC 4.2.1.99). Catalysed by aconitate hydratase A / 2-methylisocitrate dehydratase: acnA.
5. (2S,3R)-3-Hydroxybutane-1,2,3-tricarboxylate <=> Succinate. (2S,3R)-3-Hydroxybutane-1,2,3-tricarboxylate <=> Pyruvate + Succinate (R00409, EC 4.1.3.30). Catalysed by isocitrate/methylisocitrate lyase: CFRA_04325; methylisocitrate lyase: CFRA_02780.
6. Succinate <=> Fumarate. Reaction R02164 (sdhA, CFRA_01430, CFRA_01420), as in step 8 of reaction sequence 3.
7. Fumarate <=> (S)-Malate. Reaction R01082 (aspA), as in step 9 of reaction sequence 3.
8. (S)-Malate => Oxaloacetate. Reaction R00342 (CFRA_09100), as in step 10 of reaction sequence 3. Alternatively: Reaction R00361 (CFRA_07335), as in step 10 of reaction sequence 3.

Reaction sequence 5
1. Acetyl-CoA + Oxaloacetate <=> Citrate. Reaction R00351 (CFRA_03400, CFRA_02785), as in step 1 of reaction sequence 3.
2. Citrate => cis-Aconitate. Reaction R01325 (acnA), as in step 2 of reaction sequence 3.
3. cis-Aconitate => Isocitrate. Reaction R01900 (acnA), as in step 2 of reaction sequence 3.
4. Isocitrate => Glyoxylate. Isocitrate <=> Succinate + Glyoxylate (R00479, EC 4.1.3.1). Catalysed by isocitrate/methylisocitrate lyase: CFRA_04325.
5. Acetyl-CoA + Glyoxylate <=> (S)-Malate. (S)-Malate + CoA <=> Acetyl-CoA + H2O + Glyoxylate (R00472, EC 2.3.3.9). Catalysed by malate synthase: CFRA_04320.
6. (S)-Malate <=> Oxaloacetate. Reaction R00342 (CFRA_09100), as in step 10 of reaction sequence 3.

Reaction sequence 6
1. Glycine + Lipoylprotein <=> [Protein]-S8-aminomethyldihydrolipoyllysine + CO2 (R03425, EC 1.4.4.2). Catalysed by glycine cleavage system P protein (glycine dehydrogenase): CFRA_08290.
2. [Protein]-S8-aminomethyldihydrolipoyllysine + Tetrahydrofolate <=> Dihydrolipoylprotein + 5,10-Methylenetetrahydrofolate + Ammonia (R04125, EC 2.1.2.10). Catalysed by glycine cleavage system T protein (aminomethyltransferase): CFRA_08295.
3. Dihydrolipoylprotein => Lipoylprotein. Dihydrolipoylprotein + NAD+ <=> Lipoylprotein + NADH + H+ (R03815, EC 1.8.1.4). Catalysed by dihydrolipoyl dehydrogenase: CFRA_01400.
4. From the substrate of step 2: Glycine + Tetrahydrofolate => Ammonia + 5,10-Methylenetetrahydrofolate. Glycine + Tetrahydrofolate + NAD+ <=> 5,10-Methylenetetrahydrofolate + Ammonia + CO2 + NADH + H+ (R01221, EC 1.4.1.27). Catalysed by glycine cleavage system P protein (glycine dehydrogenase): CFRA_08290; dihydrolipoyl dehydrogenase: CFRA_01400; glycine cleavage system T protein (aminomethyltransferase): CFRA_08295; glycine cleavage system H protein: CFRA_08300.

Reaction sequence 7
1. 3-Phospho-D-glycerate => 3-Phosphonooxypyruvate. 3-Phospho-D-glycerate + NAD+ <=> 3-Phosphonooxypyruvate + NADH + H+ (R01513, EC 1.1.1.95). Catalysed by D-3-phosphoglycerate dehydrogenase / 2-oxoglutarate reductase: CFRA_06595.
2. 3-Phosphonooxypyruvate => O-Phospho-L-serine. O-Phospho-L-serine + 2-Oxoglutarate <=> 3-Phosphonooxypyruvate + L-Glutamate (R04173, EC 2.6.1.52). Catalysed by phosphoserine aminotransferase: CFRA_03395.
3. O-Phospho-L-serine => L-Serine. O-Phospho-L-serine + H2O <=> L-Serine + Orthophosphate (R00582, EC 3.1.3.3). Catalysed by phosphoserine phosphatase: CFRA_09675.

Reaction sequence 8
1. L-Serine => O-Acetyl-L-serine. L-Serine + Acetyl-CoA <=> O-Acetyl-L-serine + CoA (R00586, EC 2.3.1.30). Catalysed by serine O-acetyltransferase: CFRA_09840.
2. O-Acetyl-L-serine + Hydrogen sulfide => L-Cysteine. O-Acetyl-L-serine + Hydrogen sulfide <=> L-Cysteine + Acetate (R00897, EC 2.5.1.47). Catalysed by cysteine synthase: CFRA_09835.

Reaction sequence 9
1. Acetyl-CoA <=> Acetyl phosphate. Acetyl-CoA + Orthophosphate <=> CoA + Acetyl phosphate (R00230, EC 2.3.1.8). Catalysed by phosphate acetyltransferase: CFRA_10525.
2. Acetyl phosphate <=> Acetate. ATP + Acetate <=> ADP + Acetyl phosphate (R00315, EC 2.7.2.1). Catalysed by acetate kinase: CFRA_10520.

Reaction sequence 10 (genes listed for only part of it)
1. CO2 + D-Ribulose 1,5-bisphosphate => 3-Phospho-D-glycerate. Reaction R00024. No gene is listed for this step.
2. 3-Phospho-D-glycerate <=> 3-Phospho-D-glyceroyl phosphate. Reaction R01512 (pgk), as in step 7 of reaction sequence 2.
3. 3-Phospho-D-glyceroyl phosphate <=> D-Glyceraldehyde 3-phosphate. Reaction R01061 (CFRA_05475), as in step 6 of reaction sequence 2.
4. D-Glyceraldehyde 3-phosphate <=> Glycerone phosphate. Reaction R01015 (CFRA_05485), as in step 5 of reaction sequence 2.
5. D-Glyceraldehyde 3-phosphate + Glycerone phosphate <=> D-Fructose 1,6-bisphosphate. Reaction R01068 (CFRA_10575), as in step 4 of reaction sequence 2.
6. D-Fructose 1,6-bisphosphate => D-Fructose 6-phosphate. D-Fructose 1,6-bisphosphate + H2O <=> D-Fructose 6-phosphate + Orthophosphate (R00762, EC 3.1.3.11). Catalysed by fructose-1,6-bisphosphatase II: glpX (CFRA_04075).
7. D-Fructose 6-phosphate + D-Glyceraldehyde 3-phosphate <=> D-Erythrose 4-phosphate + D-Xylulose 5-phosphate. Reaction R01067 (CFRA_05520), as in step 8 of reaction sequence 1.
8. D-Erythrose 4-phosphate + Glycerone phosphate => Sedoheptulose 1,7-bisphosphate. Sedoheptulose 1,7-bisphosphate <=> Glycerone phosphate + D-Erythrose 4-phosphate (R01829, EC 4.1.2.13). Catalysed by fructose-bisphosphate aldolase, class II: CFRA_10575.
9. From the product of step 7: D-Erythrose 4-phosphate + D-Fructose 6-phosphate <=> Sedoheptulose 7-phosphate + D-Glyceraldehyde 3-phosphate. Reaction R08575 (CFRA_05515), as in step 7 of reaction sequence 1.
10. From the product of step 8: Sedoheptulose 1,7-bisphosphate => Sedoheptulose 7-phosphate. Reaction R01845. No gene is listed for this step.
11. Sedoheptulose 7-phosphate + D-Glyceraldehyde 3-phosphate <=> D-Ribose 5-phosphate + D-Xylulose 5-phosphate. Reaction R01641 (CFRA_05520), as in step 6 of reaction sequence 1.
12. D-Ribose 5-phosphate <=> D-Ribulose 5-phosphate. Reaction R01056 (CFRA_09240), as in step 5 of reaction sequence 1.
13. From the product of step 11: D-Xylulose 5-phosphate <=> D-Ribulose 5-phosphate. Reaction R01529 (CFRA_05425), as in step 4 of reaction sequence 1.
14. D-Ribulose 5-phosphate => D-Ribulose 1,5-bisphosphate. Reaction R01523. No gene is listed for this step.

Reaction sequence 11 (genes listed for only part of it)
1. D-Ribulose 1,5-bisphosphate => 2-Phosphoglycolate + 3-Phospho-D-glycerate. Reaction R03140. No gene is listed for this step.
2. 2-Phosphoglycolate => Glycolate. Reaction R01334. No gene is listed for this step.
3. Glycolate + Oxygen => Glyoxylate + Hydrogen peroxide. Reaction R00475. No gene is listed for this step.
4. Hydrogen peroxide => Oxygen. 2 Hydrogen peroxide <=> Oxygen + 2 H2O (R00009, EC 1.11.1.6). Catalysed by catalase: CFRA_01120.
5. From the product of step 3: Glyoxylate + L-Glutamate => 2-Oxoglutarate + Glycine. Glycine + 2-Oxoglutarate <=> Glyoxylate + L-Glutamate (R00372, EC 2.6.1.44). Catalysed by alanine-glyoxylate transaminase / serine-glyoxylate transaminase / serine-pyruvate transaminase: CFRA_05615.
  Alternative to step 5: Glyoxylate => Glycine. L-Alanine + Glyoxylate <=> Pyruvate + Glycine (R00369, EC 2.6.1.44). Catalysed by alanine-glyoxylate transaminase / serine-glyoxylate transaminase / serine-pyruvate transaminase: CFRA_05615.
6. Glycine => L-Serine. 5,10-Methylenetetrahydrofolate + Glycine + H2O <=> Tetrahydrofolate + L-Serine (R00945, EC 2.1.2.1). Catalysed by glycine hydroxymethyltransferase: CFRA_04025.
7. L-Serine + Glyoxylate <=> Hydroxypyruvate + Glycine (R00588, EC 2.6.1.45). Catalysed by alanine-glyoxylate transaminase / serine-glyoxylate transaminase / serine-pyruvate transaminase: CFRA_05615.
8. Hydroxypyruvate => D-Glycerate. Reaction R01388 or R01392. No gene is listed for this step.
9. D-Glycerate => 3-Phospho-D-glycerate. Reaction R01514. No gene is listed for this step.
10. From the product of step 7: Glycine => Ammonia. Reaction R01221 (CFRA_08290, CFRA_01400, CFRA_08295, CFRA_08300), as in step 4 of reaction sequence 6.

Further reactions
  Acetyl-CoA => Malonyl-CoA. ATP + Acetyl-CoA + HCO3- <=> ADP + Orthophosphate + Malonyl-CoA (R00742, EC 6.4.1.2). Catalysed by acetyl-CoA/propionyl-CoA/long-chain acyl-CoA carboxylase, biotin carboxylase, biotin carboxyl carrier protein: CFRA_01060, CFRA_02805.
  Propanoyl-CoA => (S)-Methylmalonyl-CoA. ATP + Propanoyl-CoA + HCO3- <=> ADP + Orthophosphate + (S)-Methylmalonyl-CoA (R01859, EC 6.4.1.3). Catalysed by acetyl-CoA/propionyl-CoA/long-chain acyl-CoA carboxylase, biotin carboxylase, biotin carboxyl carrier protein: CFRA_01060, CFRA_02805; propionyl-CoA/long-chain acyl-CoA carboxylase carboxyl transferase subunit: CFRA_02835, CFRA_02845; acyl-CoA carboxylase epsilon subunit: CFRA_02830.
  (S)-3-Hydroxybutanoyl-CoA <=> Acetoacetyl-CoA. (S)-3-Hydroxybutanoyl-CoA + NAD+ <=> Acetoacetyl-CoA + NADH + H+ (R01975, EC 1.1.1.35). Catalysed by 3-hydroxyacyl-CoA dehydrogenase: CFRA_09155.
  Acetoacetyl-CoA <=> Acetyl-CoA. 2 Acetyl-CoA <=> CoA + Acetoacetyl-CoA (R00238, EC 2.3.1.9). Catalysed by acetyl-CoA C-acetyltransferase: CFRA_00740, CFRA_09160.
  Phosphoenolpyruvate => Oxaloacetate. Orthophosphate + Oxaloacetate <=> H2O + Phosphoenolpyruvate + CO2 (R00345, EC 4.1.1.31). Catalysed by phosphoenolpyruvate carboxylase: CFRA_05490.
  Pyruvate => Oxaloacetate. ATP + Pyruvate + HCO3- <=> ADP + Orthophosphate + Oxaloacetate (R00344, EC 6.4.1.1). Catalysed by pyruvate carboxylase: CFRA_02790.
  (S)-Malate <=> Pyruvate. (S)-Malate + NAD+ <=> Pyruvate + CO2 + NADH + H+ (R00214, EC 1.1.1.38). Catalysed by malate dehydrogenase (oxaloacetate-decarboxylating): CFRA_06520.
  Formate + Tetrahydrofolate => 10-Formyltetrahydrofolate. Tetrahydrofolate + Formate + ATP <=> ADP + Orthophosphate + 10-Formyltetrahydrofolate (R00943, EC 6.3.4.3). Catalysed by formate--tetrahydrofolate ligase: CFRA_05805.
  10-Formyltetrahydrofolate => 5,10-Methenyltetrahydrofolate. 5,10-Methenyltetrahydrofolate + H2O <=> 10-Formyltetrahydrofolate + H+ (R01655, EC 3.5.4.9). Catalysed by methylenetetrahydrofolate dehydrogenase (NADP+) / methenyltetrahydrofolate cyclohydrolase: CFRA_02620.
  5,10-Methenyltetrahydrofolate => 5,10-Methylenetetrahydrofolate. 5,10-Methylenetetrahydrofolate + NADP+ <=> 5,10-Methenyltetrahydrofolate + NADPH (R01220, EC 1.5.1.5). Catalysed by methylenetetrahydrofolate dehydrogenase (NADP+) / methenyltetrahydrofolate cyclohydrolase: CFRA_02620.
  D-Ribose 5-phosphate <=> 5-Phospho-alpha-D-ribose 1-diphosphate. ATP + D-Ribose 5-phosphate <=> AMP + 5-Phospho-alpha-D-ribose 1-diphosphate (R01049, EC 2.7.6.1). Catalysed by ribose-phosphate pyrophosphokinase: CFRA_03870.
  Pyruvate => Acetyl-CoA. Pyruvate + CoA + NAD+ <=> Acetyl-CoA + CO2 + NADH + H+ (R00209, EC 1.2.1.104). Catalysed by pyruvate dehydrogenase E1 component: CFRA_08520; dihydrolipoyl dehydrogenase: CFRA_01400; pyruvate dehydrogenase E2 component (dihydrolipoyllysine-residue acetyltransferase): CFRA_08285.
  2-Oxoglutarate => Succinyl-CoA. 2-Oxoglutarate + CoA + NAD+ <=> Succinyl-CoA + CO2 + NADH + H+ (R08549, EC 1.2.1.105). Catalysed by dihydrolipoyl dehydrogenase: CFRA_01400; multifunctional 2-oxoglutarate metabolism enzyme: kgd.
  alpha-D-Glucose 6-phosphate <=> beta-D-Fructose 6-phosphate (R02740, EC 5.3.1.9). Catalysed by glucose-6-phosphate isomerase: CFRA_03480.
  L-Serine => Ammonia + Pyruvate. L-Serine <=> Pyruvate + Ammonia (R00220, EC 4.3.1.17, 4.3.1.19). Catalysed by L-serine dehydratase: CFRA_05180; threonine dehydratase: CFRA_07920.
  Formate => CO2. Formate + NAD+ <=> H+ + CO2 + NADH (R00519, EC 1.17.1.9). Catalysed by formate dehydrogenase major subunit: CFRA_04225, CFRA_04230; formate dehydrogenase iron-sulfur subunit: CFRA_04235.
  D-Gluconic acid => 6-Phospho-D-gluconate. ATP + D-Gluconic acid <=> ADP + 6-Phospho-D-gluconate (R01737, EC 2.7.1.12). Catalysed by gluconokinase: CFRA_09525.
  Formamide => Formate + Ammonia. Formamide + H2O <=> Formate + Ammonia (R00524, EC 3.5.1.49). Catalysed by formamidase: CFRA_00980.

The pathway described above: Carbon metabolism - Corynebacterium frankenforstense
KEGG pathway cfk01200
Class: Pathway map

Modules complete in this genome
  Serine biosynthesis, glycerate-3P => serine (M00020)
  Cysteine biosynthesis, serine => cysteine (M00021)
  Citrate cycle, first carbon oxidation, oxaloacetate => 2-oxoglutarate (M00010)
  Citrate cycle, second carbon oxidation, 2-oxoglutarate => oxaloacetate (M00011)
  Glyoxylate cycle (M00012)
  Glycolysis, core module involving three-carbon compounds (M00002)
  Pentose phosphate pathway (Pentose phosphate cycle) (M00004)
  PRPP biosynthesis, ribose-5P => PRPP (M00005)
  Pentose phosphate pathway, oxidative phase, glucose-6P => ribulose-5P (M00006)
  Glycolysis (Embden-Meyerhof pathway), glucose => pyruvate (M00001)
  Pentose phosphate pathway, non-oxidative phase, fructose-6P => ribose-5P (M00007)
  Citrate cycle (TCA cycle, Krebs cycle) (M00009)
  Glycine cleavage system (M00621)
  Phosphate acetyltransferase-acetate kinase pathway, acetyl-CoA => acetate (M00579)
  CAM (Crassulacean acid metabolism), dark (M00168)
  Pyruvate oxidation, pyruvate => acetyl-CoA (M00307)
  Methylcitrate cycle (M00982)
